AUG15_reduced_model_CF_ZeLa_P6_Bio144 (LewisLabUCSD/iCHO3K): D-ALANINE METABOLISM
Organism: an organism or community that the file does not name
3 reactions and 3 genes.

- d-alanine [cytosol] -> d-alanine [peroxisome]. D-Alanine transport to perixosome, no gene assigned.
- h2o + o2 + d-alanine -> pyruvate + hydrogen peroxide + ammonium in the peroxisome. D-Alanine Oxidase (x) (EC 1.4.3.19, 1.4.3.3), encoded by Dao.
- H+ [cytosol] + pyruvate [cytosol] <-> pyruvate [peroxisome] + H+ [peroxisome]. pyruvate peroxisomal transport via proton symport, encoded by Slc16a1 or Slc16a7.

Genes: Dao, Slc16a1, Slc16a7